SRR9222407.asm1 (Gibbons-Lab/2021_microbiome_course_data), a genome-scale metabolic model of an organism or community that the file does not name: subsystems with one or two reactions
The model file names no subsystems; reactions are grouped by the subsystem or pathway that their identifiers have in BiGG, VMH, KEGG or MetaCyc, so a group may be only a fragment of its pathway.

Alternate Carbon
1. 1,3-propanediol dehydrogenase (13PPDH2_1)
   H+ + L-Lactaldehyde + NADPH <-> 1,3-Propanediol + NADP+  (cytosol)
   Genes: k141_2272_14

Glycolysis
1. Dehydrogluconokinase (2DHGLCK), EC 2.7.1.13
   2-Dehydro-D-gluconate + ATP + 2 H+ -> 6-Phospho-2-dehydro-D-gluconate + ADP  (cytosol)
   Genes: k141_411_23
2. Phosphogluconate 2 dehydrogenase (PGLCNDH), EC 1.1.1.43
   6-Phospho-2-dehydro-D-gluconate + NADPH <-> 6-Phospho-D-gluconate + 2 H+ + NADP+  (cytosol)
   Genes: k141_1744_10

Pantothenate and CoA biosynthesis
1. 2-dehydropantoate formaldehyde-lyase (3-methyl-2-oxobutanoate-forming) (2DHPFALDL), EC 2.1.2.11, 4.1.2.12
   2-Dehydropantoate <-> 3-Methyl-2-oxobutanoate + Formaldehyde  (cytosol)
   Genes: k141_2396_9
2. Pantoate---beta-alanine ligase (PBAL), EC 6.3.2.1
   Beta-Alanine + ATP + (R)-Pantoate -> AMP + H+ + (R)-Pantothenate + Diphosphate  (cytosol)
   Genes: k141_1705_18

Ubiquinone and other terpenoid-quinone biosynthesis
1. 2 succinyl 6 hydroxy 2 4 cyclohexadiene 1 carboxylate synthase (2S6HCCi), EC 2.2.1.9, 2.5.1.64, 4.1.1.71, 4.1.3.-, 4.2.99.20
   2-Oxoglutarate + H+ + Isochorismate <-> 2-Succinyl-6-hydroxy-2,4-cyclohexadiene-1-carboxylate + CO2 + Pyruvate  (cytosol)
   Genes: k141_1780_20
2. R05611 (OPP)
   All-trans-Heptaprenyl diphosphate + Isopentenyl diphosphate -> All-trans-Octaprenyl diphosphate + Diphosphate  (cytosol)
   Genes: k141_1744_23

Benzoate degradation
1. 3-oxoadipyl-CoA thiolase (3OXCOAT), EC 2.3.1.16, 2.3.1.174
   CoA + 3-Oxoadipyl-CoA -> Acetyl-CoA + Succinyl-CoA  (cytosol)

Urea cycle and metabolism of amino groups
1. 4-Aminobutyraldehyde:NAD+ oxidoreductase (4ABUTD), EC 1.2.1.3
   4-Aminobutanal + H2O + NADP+ <-> 4-Aminobutanoate + 2 H+ + NADPH  (cytosol)
   Genes: k141_1652_7 or k141_637_6

PHB byosynthesis
1. Acetoacetyl CoA reductase (AACOAR_syn), EC 1.1.1.36
   Acetoacetyl-CoA + H+ + NADPH <-> (R)-3-Hydroxybutyryl-CoA + NADP+  (cytosol)
   Genes: k141_450_1

Alternate Carbon, Butanediol Metabolism
1. Acetoin dehydrogenase (ACTD2)
   R Acetoin + CoA + NAD+ -> Acetaldehyde + Acetyl-CoA + H+ + NADH  (cytosol)
   Genes: k141_2272_24 and k141_2847_3

Pyruvate Met
1. Acylphosphatase (2) (ACYP_2), EC 3.6.1.7
   Acetyl phosphate + H2O -> Acetate + H+ + Phosphate  (cytosol)
   Genes: k141_1071_17

Vitamins & Cofactor Biosynthesis
1. MNXR85327 (ADOCBIAH), EC 3.5.1.90
   Adenosyl cobinamide + H2O <-> Adenosyl-cobyric acid + 1-Aminopropan-2-ol  (cytosol)
   Genes: k141_2403_9

aminophosphonate metabolism
1. 2 aminoethylphosphonate pyruvate transaminase (AEPPYRTA), EC 2.6.1.37
   2-Aminoethylphosphonate + Pyruvate -> Phosphonoacetaldehyde + L-Alanine + H+  (cytosol)
   Genes: k141_1412_2 or k141_398_11
2. Phosphonoacetaldehyde hydrolase (PALDH), EC 3.11.1.1
   Phosphonoacetaldehyde + H2O -> Acetaldehyde + Phosphate  (cytosol)
   Genes: k141_398_11 or k141_398_12

Phosphonate and phosphinate metabolism
1. 2 aminoethylphosphonate pyruvate transaminase (AEPTA)
   2-Aminoethylphosphonate + Pyruvate <-> L-Alanine + Phosphonoacetaldehyde + H+  (cytosol)
   Genes: k141_398_11
2. Phosphonoacetaldehyde hydrolase (PALDP)
   H2O + Phosphonoacetaldehyde -> Acetaldehyde + Phosphate  (cytosol)
   Genes: k141_24_1

Thiamine metabolism
1. 4 amino 5 hydroxymethyl 2 methylpyrimidine synthetase (AHMMPS)
   5-amino-1-(5-phospho-D-ribosyl)imidazole + 2 H+ -> 4-Amino-5-hydroxymethyl-2-methylpyrimidine + Glycolaldehyde + Phosphate  (cytosol)
   Genes: k141_781_1 or k141_942_29
2. Thiamine diphosphokinase (TMDPK), EC 2.7.6.2
   ATP + Thiamin -> AMP + H+ + Thiamine diphosphate  (cytosol)
   Genes: k141_1571_4

Coenzymes and prosthetic groups
1. 4 amino 5 hydroxymethyl 2 methylpyrimidine synthetase (AHMMPS_1)
   5-amino-1-(5-phospho-D-ribosyl)imidazole + H2O -> 4-Amino-5-hydroxymethyl-2-methylpyrimidine + Glycolaldehyde + 0.5 O2 + Phosphate  (cytosol)
   Genes: k141_942_29
2. Biotin synthase (BTS_1), EC 2.8.1.6
   Dethiobiotin + 2 Sulfur -> Biotin + Hydrogen sulfide  (cytosol)
   Genes: k141_999_3

Amino acid metabolism: Cysteine and Methionine metabolism
1. O-aceytlhomoserine thiol lyase (AHSERL2_1)
   O Acetyl L homoserine + Hydrogen sulfide -> Acetate + L-Homocysteine + H+  (cytosol)
   Genes: k141_169_26

Purine metabolism (De novo)
1. Phosphoribosylaminoimidazole carboxylase  ATP dependent (AIRC1)
   5-amino-1-(5-phospho-D-ribosyl)imidazole + ATP + CO2 + H2O -> 5-amino-1-(5-phospho-D-ribosyl)imidazole-4-carboxylate + ADP + 2 H+ + Phosphate  (cytosol)
   Genes: k141_2219_5
2. Phosphoribosylamine---glycine ligase (PPRGL), EC 6.3.4.13
   ATP + Glycine + 5-Phospho-beta-D-ribosylamine <-> ADP + N1-(5-Phospho-D-ribosyl)glycinamide + H+ + Phosphate  (cytosol)
   Genes: k141_1803_8

IMP Biosynthesis
1. Phosphoribosylaminoimidazole carboxylase (AIRCr), EC 4.1.1.21
   5-amino-1-(5-phospho-D-ribosyl)imidazole + CO2 <-> 5-amino-1-(5-phospho-D-ribosyl)imidazole-4-carboxylate + H+  (cytosol)
   Genes: k141_2219_5

Arabinogalactan biosynthesis
1. ALDR
   D Arabinose + H+ + NADPH -> Arabl D c + NADP+  (cytosol)
2. AL4D
   Arabl D c + NAD+ -> H+ + NADH + D-Xylulose  (cytosol)
   Genes: k141_1700_5

Tryptophan metabolism
1. Aldehyde dehydrogenase (indole-3-acetaldehyde, NAD) (ALDD20x), EC 1.2.1.3
   H2O + Indole 3 acetaldehyde + NAD+ -> 2 H+ + Indole 3 acetate + NADH  (cytosol)
   Genes: k141_1652_7 or k141_637_6
2. Tryptophan transaminase (TRPTA), EC 2.6.1.27
   2-Oxoglutarate + L-Tryptophan <-> L-Glutamate + Indolepyruvate  (cytosol)
   Genes: k141_119_1 or k141_1437_4 or k141_2220_8 or k141_2840_3 or k141_367_6

Ubiquinone Biosynthesis
1. S-adenosylmethione:2-demthylmenaquinone methyltransferase (menaquinone 8) (AMMQT8)
   2-Demethylmenaquinone 8 + S-Adenosyl-L-methionine + H+ -> S-Adenosyl-L-homocysteine + Menaquinol 8  (cytosol)
   Genes: k141_268_2

beta-Alanine metabolism
1. Nalpha-(beta-alanyl)-L-histidine hydrolase IR (NBAHH_ir)
   L-Carnosine + H2O -> Beta-Alanine + L-Histidine  (cytosol)
   Genes: k141_143_3 or k141_2317_20 or k141_3106_5 or k141_637_2
2. B alanine pyruvate aminotransferase (APATr), EC 2.6.1.18
   Beta-Alanine + Pyruvate <-> L-Alanine + Malonate semialdehyde  (cytosol)
   Genes: k141_117_6 or k141_192_23

Urea cycle/amino group metabolism
1. Arginase (ARGN), EC 3.5.3.1
   L-Arginine + H2O -> Ornithine + Urea  (cytosol)
   Genes: k141_756_6

ARG transport
1. Arginine/ornithine antiporter (ARGORNt7)
   L-Arginine [extracellular space] + Ornithine [cytosol] <-> L-Arginine [cytosol] + Ornithine [extracellular space]
   Genes: k141_3106_9

Alanine, aspartate and glutamate metabolism
1. Aspartate 4-decarboxylase (ASP4DC), EC 4.1.1.12
   L-Aspartate + H+ -> L-Alanine + CO2  (cytosol)
   Genes: k141_2954_2

arsenate detoxification II
1. Arsenate reductase (thioredoxin) (ASR2), EC 1.20.4.1, 1.20.4.4
   Arsenate + Reduced thioredoxin + 2 H+ -> Arsenite + H2O + Oxidized thioredoxin  (cytosol)
   Genes: k141_3008_3

Cell Envelope Biosynthesis, Cellulose Metabolism
1. Beta glucosidase  periplasmic (BGLApp)
   Cellobiose + H2O -> 2 D-Glucose  (periplasm)
   Genes: k141_1803_48

Alternate Carbon and Nitrogen source, Nucleotide Metabolism
1. Beta ureidopropionase (BUP)
   3-Ureidoisobutyrate + H2O + 2 H+ -> L-3-Amino-isobutanoate + CO2 + Ammonium  (cytosol)

ROS Detoxification
1. Catalase (CAT), EC 1.11.1.21, 1.11.1.6
   2 Hydrogen peroxide -> 2 H2O + O2  (cytosol)
   Genes: k141_1264_26 or k141_604_6
2. Superoxide dismutase (SPODM), EC 1.15.1.1
   2 H+ + 2 Superoxide anion -> Hydrogen peroxide + O2  (cytosol)
   Genes: k141_2270_3 or k141_2591_40

Other function
1. Choline dehydrogenase  FAD dependent (CHOLD2), EC 1.1.99.1
   Choline + FAD -> Betaine aldehyde + FADH2  (cytosol)
   Genes: k141_239_3

Alternate Carbon and Nitrogen source, Ectoine Metabolism
1. DABA aminotransferase (DABAAT2)
   L-2,4-Diaminobutanoate + 2-Oxoglutarate + H+ <-> L-Aspartate 4-semialdehyde + L-Glutamate  (cytosol)
   Genes: k141_192_23

Pyrimidine Biosynthesis
1. Dihydoorotic acid dehydrogenase (DHORD_NAD), EC 1.3.1.14
   NADH + Orotate + H+ -> (S)-Dihydroorotate + NAD+  (cytosol)
   Genes: k141_1338_3

Alternate Carbon, Ascorbate and Aldarate Metabolism
1. 2 5 diketo D gluconate reductase (DKGLCNR3)
   2,5-diketo-D-gluconate + H+ + NADPH -> 2-Dehydro-D-gluconate + NADP+  (cytosol)
   Genes: k141_21_23
2. Ketoglutarate semialdehyde dehydrogenase (DOPDH)
   2 5 Dioxopentanoate + H2O + NADP+ <-> 2-Oxoglutarate + 2 H+ + NADPH  (cytosol)

Methionine Salvage
1. Enolase-phosphatase E1 (ENOPH), EC 3.1.3.77
   2,3-diketo-5-methylthio-1-phosphopentane + H2O -> 1,2-Dihydroxy-5-(methylthio)pent-1-en-3-one + Phosphate  (cytosol)

Methane metabolism
1. Formate dehydrogenase (FDH), EC 1.2.1.2
   Formate + NAD+ -> CO2 + NADH  (cytosol)
   Genes: k141_606_4 or k141_637_6 or (k141_280_1 and k141_942_13)

Phosphate and sulfur
1. FmnRD dependent monooxygenase  methanesulfonate (FDMO_1)
   Flavin mononucleotide reduced C17H21N4O9P + Methanesulfonate + O2 -> Formaldehyde + FMN C17H19N4O9P + H2O + H+ + Sulfite  (cytosol)

Photosynthesis
1. Ferredoxin---NADP+ reductase (FNOR), EC 1.18.1.2
   2 Reduced ferredoxin + H+ + NADP+ <-> 2 Oxidized ferredoxin + NADPH  (cytosol)
   Genes: k141_2272_25

Oxidoreduction of electron transfer metabolites
1. FNRR3
   Oxidized ferredoxin + Hydrogen -> Reduced ferredoxin + 2 H+  (cytosol)
   Genes: k141_2008_1 or k141_412_4
2. NADH dehydrogenase (ubiquinone-8 & 3.5 protons) (NADH6), EC 1.6.5.3
   4.5 H+ [cytosol] + NADH [cytosol] + Ubiquinone-8 [cytosol] -> 3.5 H+ [extracellular space] + NAD+ [cytosol] + Ubiquinol-8 [cytosol]
   Genes: k141_942_12 and k141_942_13 and k141_942_14

Cholesterol metabolism
1. Farnesyltranstransferase (FRTT), EC 2.5.1.29
   Farnesyl diphosphate + Isopentenyl diphosphate -> Geranylgeranyl diphosphate + Diphosphate  (cytosol)
   Genes: k141_1152_3 or k141_1744_23 or k141_3161_17 or k141_753_16

Lysine degradation
1. GCDH
   Glutaryl-CoA mitochondria <-> Crotonoyl-CoA + CO2 + H+  (cytosol)

Glucan Metabolism
1. Glucan hydrolysis by beta-1,4- and beta-1,3 glucosidase (GLS)
   Beta-1,3/1,4-glucan (Barley, n=4, Glc beta1->3,4 Glc) + 3 H2O -> 4 D-Glucose  (cytosol)
   Genes: k141_1189_2 or k141_1803_55 or k141_1962_4
2. Glucan hydrolysis by beta-1,4- and beta-1,3 glucosidase (GLS2)
   Beta-1,3/1,4-glucan (Barley, n=6, Glc beta1->3,4 Glc) + 5 H2O -> 6 D-Glucose  (cytosol)
   Genes: k141_1189_2 or k141_1803_55 or k141_1962_4

Putative Transporters
1. 4-aminobutyrate/glutamate antiport (GLUABUTt7)
   4-Aminobutanoate [cytosol] + L-Glutamate [extracellular space] <-> 4-Aminobutanoate [extracellular space] + L-Glutamate [cytosol]
   Genes: k141_2816_1

Photorespiration/Glyoxylate Degredation
1. Gylcine dehydrogenase (deamidating) (GLYDHDA)
   Glyoxylate + H+ + NADH + Ammonium -> Glycine + H2O + NAD+  (cytosol)
   Genes: k141_3018_1

Calvin cycle/Pentose phosphate pathway
1. Glyoxalase I; Ni-dependent (GLYOX_1), EC 4.4.1.5
   (R)-S-Lactoylglutathione <-> Reduced glutathione + Methylglyoxal  (cytosol)
   Genes: k141_130_2

Glutathione metabolism
1. Glutathione peridoxase (GTHPi), EC 1.11.1.9
   2 Reduced glutathione + Hydrogen peroxide -> Oxidized glutathione + 2 H2O  (cytosol)
   Genes: k141_180_2 or k141_2134_4

Hydrogen production
1. Bidirectional [NiFe] Hydrogenase (H2ASE_syn), EC 1.12.1.3, 1.12.1.5
   H+ + NADPH <-> Hydrogen + NADP+  (cytosol)
   Genes: k141_1071_12 and k141_942_12 and k141_942_14

Phenylacetyl-CoA pathway
1. 3-hydroxyadipyl-CoA dehydrogenase (HADPCOADH)
   (3S)-3-Hydroxyadipyl-CoA -> Hydrogen + 3-Oxoadipyl-CoA  (cytosol)
   Genes: k141_709_3

Nitrite metabolism
1. Hydroxylamine reductase (HAMR), EC 1.7.1.10, 1.7.99.1
   2 H+ + Hydroxylamine + NADH <-> H2O + NAD+ + Ammonium  (cytosol)
   Genes: k141_2687_13
2. NTRARz
   Nitrate + Reduced thioredoxin -> H2O + Nitrite + Oxidized thioredoxin  (cytosol)
   Genes: k141_2134_4

Teichoic acid biosynthesis
1. Trans-hexaprenyltranstransferase (HEXTT), EC 2.5.1.-
   All trans Hexaprenyl diphosphate + Isopentenyl diphosphate -> All-trans-Heptaprenyl diphosphate + Diphosphate  (cytosol)
   Genes: k141_1744_23

Sulfite metabolism
1. 3-Mercaptopyruvate:Cyanide Sulfurtransferase (HMR_6515)
   Mercaptopyruvate + Sulfite -> Pyruvate + Thiosulfate  (cytosol)

Aromatic Compounds Degradation, Toluene Pathway
1. 4-hydroxy-2-oxopentanoate aldolase(p-xylene) (HOPNTAL2), EC 4.1.2.n4, 4.1.3.39, 4.1.3.43
   4-Hydroxy-2-oxohexanoic acid -> Propanal + Pyruvate  (cytosol)

Citrate cycle (TCA cycle)
1. Isocitrate dehydrogenase (NAD) (ICDHx), EC 1.1.1.286, 1.1.1.41
   Isocitrate + NAD+ <-> 2-Oxoglutarate + CO2 + NADH  (cytosol)
   Genes: k141_1079_3

Fatty acid elongation
1. B-ketoacyl synthetase (palmitate, n-C16:0) (KAS8), EC 2.3.1.41, 2.3.1.85
   Acetyl-CoA + 20 H+ + 7 Malonyl CoA + 14 NADPH -> 7 CO2 + 8 CoA + 6 H2O + Hexadecanoate (n-C16:0) + 14 NADP+  (cytosol)
   Genes: (k141_505_2 and k141_939_13) or (k141_2891_1 and k141_450_1 and k141_505_2) or (k141_2891_1 and k141_3055_30 and k141_450_1 and k141_505_2 and k141_939_13)

Laminarine Metabolism
1. Laminaribiase (LMN2)
   H2O + Laminaribiose -> 2 D-Glucose  (cytosol)
   Genes: k141_1189_2 or k141_1962_4

Membrane Metabolism
1. MCBTS3
   ATP + (R)-3-Hydroxybutanoate + 2 L-Lysine + 2 NADP+ + 3.5 O2 + Octanoyl-CoA (n-C8:0CoA) + Salicylate + L-Serine -> ADP + Carboxymycobactin T (R=8 carbon, final carbon is carboxyl group) + CO2 + CoA + 5 H2O + 2 H+ + 2 NADPH + Phosphate  (cytosol)
   Genes: k141_2891_1 and k141_370_5

Cofactor and Prosthetic Group Biosynthesis, Terpenoid backbone biosynthesis
1. 2-C-methyl-D-erythritol 4-phosphate cytidylyltransferase (MEPCT_1)
   2-C-methyl-D-erythritol 4-phosphate + CTP + H+ -> 4-(cytidine 5'-diphospho)-2-C-methyl-D-erythritol + Diphosphate  (cytosol)
   Genes: k141_156_8 or k141_925_5

Cell Wall/Membrane/Envelope Metabolism
1. Myo-inositol 1-phosphatase (MI1PP_1)
   H2O + 1D-myo-Inositol 1-phosphate -> Myo-Inositol + Phosphate  (cytosol)
   Genes: k141_2050_5
2. UDP-N-acetylglucosamine 1-carboxyvinyltransferase (UAGCVT_1)
   Phosphoenolpyruvate + UDP-N-acetyl-D-glucosamine -> Phosphate + UDP-N-acetyl-3-O-(1-carboxyvinyl)-D-glucosamine  (cytosol)
   Genes: k141_1166_26 or k141_1610_3

Cofactor biosynthesis: Folate biosynthesis
1. 5, 10 methylenetetrahydrofolate reductase NADPH (MTHFR3_1), EC 1.5.1.20
   2 H+ + 5,10-Methylenetetrahydrofolate + NADPH -> 5-Methyltetrahydrofolate + NADP+  (cytosol)
   Genes: k141_3221_1

Other
1. Ammomnium proton dissociation (NH3c)
   H+ + Ammonia <-> Ammonium  (cytosol)
   Genes: none (spontaneous)

Biomass and maintenance functions
1. Nucleoside-triphosphatase (ATP) (NTP1), EC 3.6.1.15, 3.6.1.3, 3.6.1.5, 3.6.1.8, 3.6.3.1, 3.6.3.10, 3.6.3.11, 3.6.3.12, 3.6.3.14, 3.6.3.15, 3.6.3.16, 3.6.3.17, 3.6.3.18, 3.6.3.19, 3.6.3.2, 3.6.3.20, 3.6.3.21, 3.6.3.22, 3.6.3.23, 3.6.3.24, 3.6.3.25, 3.6.3.26, 3.6.3.27, 3.6.3.28, 3.6.3.29, 3.6.3.3, 3.6.3.30, 3.6.3.31, 3.6.3.32, 3.6.3.33, 3.6.3.34, 3.6.3.35, 3.6.3.36, 3.6.3.37, 3.6.3.38, 3.6.3.39, 3.6.3.4, 3.6.3.40, 3.6.3.41, 3.6.3.42, 3.6.3.43, 3.6.3.44, 3.6.3.46, 3.6.3.47, 3.6.3.48, 3.6.3.49, 3.6.3.5, 3.6.3.50, 3.6.3.51, 3.6.3.52, 3.6.3.53, 3.6.3.54, 3.6.3.6, 3.6.3.7, 3.6.3.8, 3.6.3.9, 3.6.4.1, 3.6.4.10, 3.6.4.11, 3.6.4.12, 3.6.4.13, 3.6.4.2, 3.6.4.3, 3.6.4.4, 3.6.4.5, 3.6.4.6, 3.6.4.7, 3.6.4.8, 3.6.4.9
   ATP + H2O -> ADP + H+ + Phosphate  (cytosol)
   Genes: k141_1812_59 or k141_961_15
2. ATP maintenance requirement (ATPM), EC 3.6.1.15, 3.6.1.3, 3.6.1.5
   ATP + H2O -> ADP + H+ + Phosphate  (cytosol)

Porphyrin and chlorophyll metabolism
1. PC2DHG
   Dihydrosirohydrochlorin + NADP+ -> H+ + NADPH + Sirohydrochlorin  (cytosol)
   Genes: k141_942_35

Gluconeogenesis
1. Pyruvate dehydrogenase (lipoamide) (PDHa), EC 1.2.4.1
   H+ + Lipoamide + Pyruvate -> S-Acetyldihydrolipoamide + CO2  (cytosol)
   Genes: k141_2272_23 or (k141_2272_23 and k141_2896_15)
2. Pyruvate dehydrogenase (dihydrolipoamide) reversible (PDHbr), EC 2.3.1.12, 2.3.1.168
   S-Acetyldihydrolipoamide + CoA <-> Acetyl-CoA + Dihydrolipoamide  (cytosol)
   Genes: k141_2272_23 or k141_2847_1

Phenylalanine metabolism
1. Phenethylamine oxidase (PEAMNO), EC 1.4.3.21, 1.4.3.22, 1.4.3.4, 1.4.3.6
   H2O + O2 + Phenethylamine -> Hydrogen peroxide + Ammonium + Phenylacetaldehyde  (cytosol)

Inorganic polyphosphates metabolism
1. Polyphosphate utilization  GDP dependent (PPK50_B)
   47 GDP + Polyphosphate 50 -> 47 GTP + Inorganic triphosphate  (cytosol)
   Genes: k141_2194_10
2. Polyphosphate kinase  PolyP synthesis (PPK50r)
   47 ATP + Inorganic triphosphate <-> 47 ADP + Polyphosphate 50  (cytosol)
   Genes: k141_2194_10

CoA Biosynthesis
1. 4'-Phosphopantothenate:L-cysteine ligase (PPNCL3), EC 6.3.2.5
   D-4'-Phosphopantothenate + ATP + L-Cysteine -> N-((R)-4-Phosphopantothenoyl)-L-cysteine + AMP + H+ + Diphosphate  (cytosol)
   Genes: k141_2272_13 or k141_2847_11

Translation
1. Pseudouridylate synthase (PSUDS)
   Alpha-D-Ribose 5-phosphate + Uracil -> H2O + Pseudouridine 5 phosphate  (cytosol)
   Genes: k141_1831_14 or k141_756_10

Pyridoxine Metabolism
1. Pyridoxal oxidase (PYDXO), EC 1.4.3.5
   2 Hydrogen peroxide + Pyridoxamine -> 2 H2O + Ammonium + 0.5 O2 + Pyridoxal  (cytosol)
   Genes: k141_2317_17

Raffinose Metabolism
1. Raffinose hydrolyzing enzyme (RAFH), EC 3.2.1.26
   H2O + Raffinose -> D-Fructose + Melibiose  (cytosol)
   Genes: k141_961_11

Glycogen and sucrose metabolism
1. Sucrose phosphate synthase (SPS), EC 2.4.1.14
   D-Fructose 6-phosphate + UDPglucose -> H+ + Sucrose 6-phosphate + UDP  (cytosol)
   Genes: k141_837_3

FUM transport
1. Succinate:fumarate antiporter (SUCFUMt)
   Fumarate [extracellular space] + Succinate [cytosol] <-> Fumarate [cytosol] + Succinate [extracellular space]
   Genes: k141_1812_79

Aminosugar metabolism
1. UDP-N-acetyl-D-glucosamine 2-epimerase (Hydrolysis) (UAG2EMA), EC 3.2.1.183, 5.1.3.14, 5.1.3.7
   H2O + UDP-N-acetyl-D-glucosamine <-> N-Acetyl-D-mannosamine + H+ + UDP  (cytosol)
   Genes: k141_114_2 or k141_1822_3 or k141_2277_9 or k141_2733_3 or k141_937_2
2. UDP-N-acetylglucosamine 4-epimerase (UAG4Ei), EC 5.1.3.2, 5.1.3.7
   UDP-N-acetyl-D-glucosamine <-> UDP-N-acetyl-D-galactosamine  (cytosol)
   Genes: k141_225_2 or k141_2277_9 or k141_2363_28 or k141_966_5

Channel-type facilitator
1. Cation Diffusion Facilitator (Cdf) Tcdb:2.A.4.2.3 (r2465_1)
   Zinc [extracellular space] -> Zinc [cytosol]
   Genes: k141_1289_5 or k141_1770_36 or k141_1876_2 or k141_771_2